Model Exported from COBRA Toolbox (emilpaulitz/PCM): Lightreactions (part 15 of 60)
Organism: an organism or community that the file does not name
1530 reactions and 107 genes.

489. photosystem II, EC 1.10.3.9
   2 H2O, water [chloroplast] + 4 H+, proton [chloroplast] + 4 Photon [chloroplast] + 2 Plastoquinone-9 [chloroplast] + 0.00851752 prot_G00277 [chloroplast] + 0.00847227 prot_G00279 [chloroplast] + 0.0043989 prot_G00287 [chloroplast] + 0.00585607 prot_G00307 [chloroplast] + 0.00411388 prot_G00566 [chloroplast] + 0.00354605 prot_G00567 [chloroplast] + 0.0105903 prot_G00714 [chloroplast] + 0.00334461 prot_G00915 [chloroplast] + 0.00747528 prot_G01159 [chloroplast] + 0.0170967 prot_G01597 [chloroplast] + 0.011025 prot_G01648 [chloroplast] + 0.00340117 prot_G01683 [chloroplast] + 0.0266649 prot_G01705 [chloroplast] + 0.0114665 prot_G01724 [chloroplast] + 0.00342562 prot_P56779 [chloroplast] + 0.00150243 prot_P56781 [chloroplast] + 0.0025454 prot_P56782 [chloroplast] + 0.00239724 prot_P56790 [chloroplast] + 0.00163125 prot_P60129 [chloroplast] + 0.00139477 prot_P61839 [chloroplast] + 0.00161446 prot_P62095 [chloroplast] + 0.00152104 prot_P62100 [chloroplast] + 0.00138054 prot_P62109 [chloroplast] + 0.00172321 prot_P62113 [chloroplast] -> O2, oxygen [chloroplast] + 4 H+, proton [thylakoidLumen] + 2 Plastoquinol-9 [chloroplast]
   Genes: ATTaz_0_CG10190 and ATTaz_0_CG10310 and ATTaz_0_CG10360 and ATTaz_0_CG10560 and ATTaz_0_CG11000 and ATTaz_0_1G15460 and ATTaz_0_1G42060 and ATTaz_0_1G59500 and ATTaz_0_1G70150 and ATTaz_0_2G13910 and ATTaz_0_2G29660 and ATTaz_0_3G30370 and ATTaz_0_3G46400 and ATTaz_0_4G14310 and AtCg00070 and AtCg00080 and AtCg00220 and AtCg00300 and AtCg00550 and AtCg00560 and AtCg00570 and AtCg00580 and AtCg00690 and AtCg00700

490. photosystem II, EC 1.10.3.9
   2 H2O, water [chloroplast] + 4 H+, proton [chloroplast] + 4 Photon [chloroplast] + 2 Plastoquinone-9 [chloroplast] + 0.00851752 prot_G00277 [chloroplast] + 0.00847227 prot_G00279 [chloroplast] + 0.0043989 prot_G00287 [chloroplast] + 0.00585607 prot_G00307 [chloroplast] + 0.00411388 prot_G00566 [chloroplast] + 0.00354605 prot_G00567 [chloroplast] + 0.0105903 prot_G00714 [chloroplast] + 0.00334461 prot_G00915 [chloroplast] + 0.00747528 prot_G01159 [chloroplast] + 0.00340117 prot_G01583 [chloroplast] + 0.0170967 prot_G01597 [chloroplast] + 0.0118793 prot_G01703 [chloroplast] + 0.0266649 prot_G01705 [chloroplast] + 0.0114665 prot_G01724 [chloroplast] + 0.00342562 prot_P56779 [chloroplast] + 0.00150243 prot_P56781 [chloroplast] + 0.0025454 prot_P56782 [chloroplast] + 0.00239724 prot_P56790 [chloroplast] + 0.00163125 prot_P60129 [chloroplast] + 0.00139477 prot_P61839 [chloroplast] + 0.00161446 prot_P62095 [chloroplast] + 0.00152104 prot_P62100 [chloroplast] + 0.00138054 prot_P62109 [chloroplast] + 0.00172321 prot_P62113 [chloroplast] -> O2, oxygen [chloroplast] + 4 H+, proton [thylakoidLumen] + 2 Plastoquinol-9 [chloroplast]
   Genes: ATTaz_0_CG10110 and ATTaz_0_CG10310 and ATTaz_0_CG10360 and ATTaz_0_CG10560 and ATTaz_0_CG11080 and ATTaz_0_1G15460 and ATTaz_0_1G42060 and ATTaz_0_1G59500 and ATTaz_0_1G70150 and ATTaz_0_2G13910 and ATTaz_0_2G29660 and ATTaz_0_3G30370 and ATTaz_0_3G46400 and ATTaz_0_4G14310 and AtCg00070 and AtCg00080 and AtCg00220 and AtCg00300 and AtCg00550 and AtCg00560 and AtCg00570 and AtCg00580 and AtCg00690 and AtCg00700

491. photosystem II, EC 1.10.3.9
   2 H2O, water [chloroplast] + 4 H+, proton [chloroplast] + 4 Photon [chloroplast] + 2 Plastoquinone-9 [chloroplast] + 0.00851752 prot_G00277 [chloroplast] + 0.00847227 prot_G00279 [chloroplast] + 0.0043989 prot_G00287 [chloroplast] + 0.00585607 prot_G00307 [chloroplast] + 0.00411388 prot_G00566 [chloroplast] + 0.00354605 prot_G00567 [chloroplast] + 0.0105903 prot_G00714 [chloroplast] + 0.00334461 prot_G00915 [chloroplast] + 0.00747528 prot_G01159 [chloroplast] + 0.00340117 prot_G01626 [chloroplast] + 0.00884852 prot_G01678 [chloroplast] + 0.0118793 prot_G01703 [chloroplast] + 0.0266649 prot_G01705 [chloroplast] + 0.0170967 prot_G01706 [chloroplast] + 0.00342562 prot_P56779 [chloroplast] + 0.00150243 prot_P56781 [chloroplast] + 0.0025454 prot_P56782 [chloroplast] + 0.00239724 prot_P56790 [chloroplast] + 0.00163125 prot_P60129 [chloroplast] + 0.00139477 prot_P61839 [chloroplast] + 0.00161446 prot_P62095 [chloroplast] + 0.00152104 prot_P62100 [chloroplast] + 0.00138054 prot_P62109 [chloroplast] + 0.00172321 prot_P62113 [chloroplast] -> O2, oxygen [chloroplast] + 4 H+, proton [thylakoidLumen] + 2 Plastoquinol-9 [chloroplast]
   Genes: ATTaz_0_CG10110 and ATTaz_0_CG10250 and ATTaz_0_CG10360 and ATTaz_0_CG10710 and ATTaz_0_CG10990 and ATTaz_0_1G15460 and ATTaz_0_1G42060 and ATTaz_0_1G59500 and ATTaz_0_1G70150 and ATTaz_0_2G13910 and ATTaz_0_2G29660 and ATTaz_0_3G30370 and ATTaz_0_3G46400 and ATTaz_0_4G14310 and AtCg00070 and AtCg00080 and AtCg00220 and AtCg00300 and AtCg00550 and AtCg00560 and AtCg00570 and AtCg00580 and AtCg00690 and AtCg00700

492. photosystem II, EC 1.10.3.9
   2 H2O, water [chloroplast] + 4 H+, proton [chloroplast] + 4 Photon [chloroplast] + 2 Plastoquinone-9 [chloroplast] + 0.00851752 prot_G00277 [chloroplast] + 0.00847227 prot_G00279 [chloroplast] + 0.0043989 prot_G00287 [chloroplast] + 0.00585607 prot_G00307 [chloroplast] + 0.00411388 prot_G00566 [chloroplast] + 0.00354605 prot_G00567 [chloroplast] + 0.0105903 prot_G00714 [chloroplast] + 0.00334461 prot_G00915 [chloroplast] + 0.00747528 prot_G01159 [chloroplast] + 0.0170967 prot_G01589 [chloroplast] + 0.00884852 prot_G01678 [chloroplast] + 0.00340117 prot_G01683 [chloroplast] + 0.0118793 prot_G01703 [chloroplast] + 0.0266649 prot_G01705 [chloroplast] + 0.00342562 prot_P56779 [chloroplast] + 0.00150243 prot_P56781 [chloroplast] + 0.0025454 prot_P56782 [chloroplast] + 0.00239724 prot_P56790 [chloroplast] + 0.00163125 prot_P60129 [chloroplast] + 0.00139477 prot_P61839 [chloroplast] + 0.00161446 prot_P62095 [chloroplast] + 0.00152104 prot_P62100 [chloroplast] + 0.00138054 prot_P62109 [chloroplast] + 0.00172321 prot_P62113 [chloroplast] -> O2, oxygen [chloroplast] + 4 H+, proton [thylakoidLumen] + 2 Plastoquinol-9 [chloroplast]
   Genes: ATTaz_0_CG10110 and ATTaz_0_CG10250 and ATTaz_0_CG10360 and ATTaz_0_CG10700 and ATTaz_0_CG11000 and ATTaz_0_1G15460 and ATTaz_0_1G42060 and ATTaz_0_1G59500 and ATTaz_0_1G70150 and ATTaz_0_2G13910 and ATTaz_0_2G29660 and ATTaz_0_3G30370 and ATTaz_0_3G46400 and ATTaz_0_4G14310 and AtCg00070 and AtCg00080 and AtCg00220 and AtCg00300 and AtCg00550 and AtCg00560 and AtCg00570 and AtCg00580 and AtCg00690 and AtCg00700

493. photosystem II, EC 1.10.3.9
   2 H2O, water [chloroplast] + 4 H+, proton [chloroplast] + 4 Photon [chloroplast] + 2 Plastoquinone-9 [chloroplast] + 0.00851752 prot_G00277 [chloroplast] + 0.00847227 prot_G00279 [chloroplast] + 0.0043989 prot_G00287 [chloroplast] + 0.00585607 prot_G00307 [chloroplast] + 0.00411388 prot_G00566 [chloroplast] + 0.00354605 prot_G00567 [chloroplast] + 0.0105903 prot_G00714 [chloroplast] + 0.00334461 prot_G00915 [chloroplast] + 0.00747528 prot_G01159 [chloroplast] + 0.00340117 prot_G01626 [chloroplast] + 0.0118793 prot_G01641 [chloroplast] + 0.0266649 prot_G01705 [chloroplast] + 0.0170967 prot_G01706 [chloroplast] + 0.0114665 prot_G01724 [chloroplast] + 0.00342562 prot_P56779 [chloroplast] + 0.00150243 prot_P56781 [chloroplast] + 0.0025454 prot_P56782 [chloroplast] + 0.00239724 prot_P56790 [chloroplast] + 0.00163125 prot_P60129 [chloroplast] + 0.00139477 prot_P61839 [chloroplast] + 0.00161446 prot_P62095 [chloroplast] + 0.00152104 prot_P62100 [chloroplast] + 0.00138054 prot_P62109 [chloroplast] + 0.00172321 prot_P62113 [chloroplast] -> O2, oxygen [chloroplast] + 4 H+, proton [thylakoidLumen] + 2 Plastoquinol-9 [chloroplast]
   Genes: ATTaz_0_CG10050 and ATTaz_0_CG10310 and ATTaz_0_CG10360 and ATTaz_0_CG10710 and ATTaz_0_CG10990 and ATTaz_0_1G15460 and ATTaz_0_1G42060 and ATTaz_0_1G59500 and ATTaz_0_1G70150 and ATTaz_0_2G13910 and ATTaz_0_2G29660 and ATTaz_0_3G30370 and ATTaz_0_3G46400 and ATTaz_0_4G14310 and AtCg00070 and AtCg00080 and AtCg00220 and AtCg00300 and AtCg00550 and AtCg00560 and AtCg00570 and AtCg00580 and AtCg00690 and AtCg00700

494. photosystem II, EC 1.10.3.9
   2 H2O, water [chloroplast] + 4 H+, proton [chloroplast] + 4 Photon [chloroplast] + 2 Plastoquinone-9 [chloroplast] + 0.00851752 prot_G00277 [chloroplast] + 0.00847227 prot_G00279 [chloroplast] + 0.0043989 prot_G00287 [chloroplast] + 0.00585607 prot_G00307 [chloroplast] + 0.00411388 prot_G00566 [chloroplast] + 0.00354605 prot_G00567 [chloroplast] + 0.0105903 prot_G00714 [chloroplast] + 0.00334461 prot_G00915 [chloroplast] + 0.00747528 prot_G01159 [chloroplast] + 0.0170967 prot_G01589 [chloroplast] + 0.0118793 prot_G01641 [chloroplast] + 0.00340117 prot_G01683 [chloroplast] + 0.0266649 prot_G01705 [chloroplast] + 0.0114665 prot_G01724 [chloroplast] + 0.00342562 prot_P56779 [chloroplast] + 0.00150243 prot_P56781 [chloroplast] + 0.0025454 prot_P56782 [chloroplast] + 0.00239724 prot_P56790 [chloroplast] + 0.00163125 prot_P60129 [chloroplast] + 0.00139477 prot_P61839 [chloroplast] + 0.00161446 prot_P62095 [chloroplast] + 0.00152104 prot_P62100 [chloroplast] + 0.00138054 prot_P62109 [chloroplast] + 0.00172321 prot_P62113 [chloroplast] -> O2, oxygen [chloroplast] + 4 H+, proton [thylakoidLumen] + 2 Plastoquinol-9 [chloroplast]
   Genes: ATTaz_0_CG10050 and ATTaz_0_CG10310 and ATTaz_0_CG10360 and ATTaz_0_CG10700 and ATTaz_0_CG11000 and ATTaz_0_1G15460 and ATTaz_0_1G42060 and ATTaz_0_1G59500 and ATTaz_0_1G70150 and ATTaz_0_2G13910 and ATTaz_0_2G29660 and ATTaz_0_3G30370 and ATTaz_0_3G46400 and ATTaz_0_4G14310 and AtCg00070 and AtCg00080 and AtCg00220 and AtCg00300 and AtCg00550 and AtCg00560 and AtCg00570 and AtCg00580 and AtCg00690 and AtCg00700

495. photosystem II, EC 1.10.3.9
   2 H2O, water [chloroplast] + 4 H+, proton [chloroplast] + 4 Photon [chloroplast] + 2 Plastoquinone-9 [chloroplast] + 0.00851752 prot_G00277 [chloroplast] + 0.00847227 prot_G00279 [chloroplast] + 0.0043989 prot_G00287 [chloroplast] + 0.00585607 prot_G00307 [chloroplast] + 0.00411388 prot_G00566 [chloroplast] + 0.00354605 prot_G00567 [chloroplast] + 0.0105903 prot_G00714 [chloroplast] + 0.00334461 prot_G00915 [chloroplast] + 0.00747528 prot_G01159 [chloroplast] + 0.0170967 prot_G01604 [chloroplast] + 0.0118793 prot_G01641 [chloroplast] + 0.00340117 prot_G01676 [chloroplast] + 0.00884852 prot_G01678 [chloroplast] + 0.0266649 prot_G01705 [chloroplast] + 0.00342562 prot_P56779 [chloroplast] + 0.00150243 prot_P56781 [chloroplast] + 0.0025454 prot_P56782 [chloroplast] + 0.00239724 prot_P56790 [chloroplast] + 0.00163125 prot_P60129 [chloroplast] + 0.00139477 prot_P61839 [chloroplast] + 0.00161446 prot_P62095 [chloroplast] + 0.00152104 prot_P62100 [chloroplast] + 0.00138054 prot_P62109 [chloroplast] + 0.00172321 prot_P62113 [chloroplast] -> O2, oxygen [chloroplast] + 4 H+, proton [thylakoidLumen] + 2 Plastoquinol-9 [chloroplast]
   Genes: ATTaz_0_CG10050 and ATTaz_0_CG10250 and ATTaz_0_CG10360 and ATTaz_0_CG10850 and ATTaz_0_CG10860 and ATTaz_0_1G15460 and ATTaz_0_1G42060 and ATTaz_0_1G59500 and ATTaz_0_1G70150 and ATTaz_0_2G13910 and ATTaz_0_2G29660 and ATTaz_0_3G30370 and ATTaz_0_3G46400 and ATTaz_0_4G14310 and AtCg00070 and AtCg00080 and AtCg00220 and AtCg00300 and AtCg00550 and AtCg00560 and AtCg00570 and AtCg00580 and AtCg00690 and AtCg00700

496. photosystem II, EC 1.10.3.9
   2 H2O, water [chloroplast] + 4 H+, proton [chloroplast] + 4 Photon [chloroplast] + 2 Plastoquinone-9 [chloroplast] + 0.00851752 prot_G00277 [chloroplast] + 0.00847227 prot_G00279 [chloroplast] + 0.0043989 prot_G00287 [chloroplast] + 0.00585607 prot_G00307 [chloroplast] + 0.00411388 prot_G00566 [chloroplast] + 0.00354605 prot_G00567 [chloroplast] + 0.0105903 prot_G00714 [chloroplast] + 0.00334461 prot_G00915 [chloroplast] + 0.00747528 prot_G01159 [chloroplast] + 0.0170967 prot_G01604 [chloroplast] + 0.00340117 prot_G01626 [chloroplast] + 0.011025 prot_G01648 [chloroplast] + 0.00884852 prot_G01678 [chloroplast] + 0.0266649 prot_G01705 [chloroplast] + 0.00342562 prot_P56779 [chloroplast] + 0.00150243 prot_P56781 [chloroplast] + 0.0025454 prot_P56782 [chloroplast] + 0.00239724 prot_P56790 [chloroplast] + 0.00163125 prot_P60129 [chloroplast] + 0.00139477 prot_P61839 [chloroplast] + 0.00161446 prot_P62095 [chloroplast] + 0.00152104 prot_P62100 [chloroplast] + 0.00138054 prot_P62109 [chloroplast] + 0.00172321 prot_P62113 [chloroplast] -> O2, oxygen [chloroplast] + 4 H+, proton [thylakoidLumen] + 2 Plastoquinol-9 [chloroplast]
   Genes: ATTaz_0_CG10190 and ATTaz_0_CG10250 and ATTaz_0_CG10360 and ATTaz_0_CG10710 and ATTaz_0_CG10850 and ATTaz_0_1G15460 and ATTaz_0_1G42060 and ATTaz_0_1G59500 and ATTaz_0_1G70150 and ATTaz_0_2G13910 and ATTaz_0_2G29660 and ATTaz_0_3G30370 and ATTaz_0_3G46400 and ATTaz_0_4G14310 and AtCg00070 and AtCg00080 and AtCg00220 and AtCg00300 and AtCg00550 and AtCg00560 and AtCg00570 and AtCg00580 and AtCg00690 and AtCg00700

497. photosystem II, EC 1.10.3.9
   2 H2O, water [chloroplast] + 4 H+, proton [chloroplast] + 4 Photon [chloroplast] + 2 Plastoquinone-9 [chloroplast] + 0.00847227 prot_G00279 [chloroplast] + 0.0043989 prot_G00287 [chloroplast] + 0.00585607 prot_G00307 [chloroplast] + 0.00411388 prot_G00566 [chloroplast] + 0.00354605 prot_G00567 [chloroplast] + 0.00863284 prot_G00585 [chloroplast] + 0.00334461 prot_G00915 [chloroplast] + 0.00721216 prot_G01119 [chloroplast] + 0.0106272 prot_G01304 [chloroplast] + 0.0170967 prot_G01589 [chloroplast] + 0.00340117 prot_G01626 [chloroplast] + 0.011025 prot_G01648 [chloroplast] + 0.0266649 prot_G01705 [chloroplast] + 0.0114665 prot_G01724 [chloroplast] + 0.00342562 prot_P56779 [chloroplast] + 0.00150243 prot_P56781 [chloroplast] + 0.0025454 prot_P56782 [chloroplast] + 0.00239724 prot_P56790 [chloroplast] + 0.00163125 prot_P60129 [chloroplast] + 0.00139477 prot_P61839 [chloroplast] + 0.00161446 prot_P62095 [chloroplast] + 0.00152104 prot_P62100 [chloroplast] + 0.00138054 prot_P62109 [chloroplast] + 0.00172321 prot_P62113 [chloroplast] -> O2, oxygen [chloroplast] + 4 H+, proton [thylakoidLumen] + 2 Plastoquinol-9 [chloroplast]
   Genes: ATTaz_0_CG10190 and ATTaz_0_CG10310 and ATTaz_0_CG10360 and ATTaz_0_CG10700 and ATTaz_0_CG10710 and ATTaz_0_1G42060 and ATTaz_0_1G59500 and ATTaz_0_1G70150 and ATTaz_0_2G13910 and ATTaz_0_2G29660 and ATTaz_0_2G29860 and ATTaz_0_3G30370 and ATTaz_0_4G28460 and ATTaz_0_5G64940 and AtCg00070 and AtCg00080 and AtCg00220 and AtCg00300 and AtCg00550 and AtCg00560 and AtCg00570 and AtCg00580 and AtCg00690 and AtCg00700

498. photosystem II, EC 1.10.3.9
   2 H2O, water [chloroplast] + 4 H+, proton [chloroplast] + 4 Photon [chloroplast] + 2 Plastoquinone-9 [chloroplast] + 0.00851752 prot_G00277 [chloroplast] + 0.00847227 prot_G00279 [chloroplast] + 0.0043989 prot_G00287 [chloroplast] + 0.00585607 prot_G00307 [chloroplast] + 0.00411388 prot_G00566 [chloroplast] + 0.00354605 prot_G00567 [chloroplast] + 0.0105903 prot_G00714 [chloroplast] + 0.00334461 prot_G00915 [chloroplast] + 0.00747528 prot_G01159 [chloroplast] + 0.0170967 prot_G01589 [chloroplast] + 0.011025 prot_G01648 [chloroplast] + 0.00340117 prot_G01676 [chloroplast] + 0.00884852 prot_G01678 [chloroplast] + 0.0266649 prot_G01705 [chloroplast] + 0.00342562 prot_P56779 [chloroplast] + 0.00150243 prot_P56781 [chloroplast] + 0.0025454 prot_P56782 [chloroplast] + 0.00239724 prot_P56790 [chloroplast] + 0.00163125 prot_P60129 [chloroplast] + 0.00139477 prot_P61839 [chloroplast] + 0.00161446 prot_P62095 [chloroplast] + 0.00152104 prot_P62100 [chloroplast] + 0.00138054 prot_P62109 [chloroplast] + 0.00172321 prot_P62113 [chloroplast] -> O2, oxygen [chloroplast] + 4 H+, proton [thylakoidLumen] + 2 Plastoquinol-9 [chloroplast]
   Genes: ATTaz_0_CG10190 and ATTaz_0_CG10250 and ATTaz_0_CG10360 and ATTaz_0_CG10700 and ATTaz_0_CG10860 and ATTaz_0_1G15460 and ATTaz_0_1G42060 and ATTaz_0_1G59500 and ATTaz_0_1G70150 and ATTaz_0_2G13910 and ATTaz_0_2G29660 and ATTaz_0_3G30370 and ATTaz_0_3G46400 and ATTaz_0_4G14310 and AtCg00070 and AtCg00080 and AtCg00220 and AtCg00300 and AtCg00550 and AtCg00560 and AtCg00570 and AtCg00580 and AtCg00690 and AtCg00700

499. photosystem II, EC 1.10.3.9
   2 H2O, water [chloroplast] + 4 H+, proton [chloroplast] + 4 Photon [chloroplast] + 2 Plastoquinone-9 [chloroplast] + 0.00851752 prot_G00277 [chloroplast] + 0.00847227 prot_G00279 [chloroplast] + 0.0043989 prot_G00287 [chloroplast] + 0.00585607 prot_G00307 [chloroplast] + 0.00411388 prot_G00566 [chloroplast] + 0.00354605 prot_G00567 [chloroplast] + 0.0105903 prot_G00714 [chloroplast] + 0.00334461 prot_G00915 [chloroplast] + 0.00747528 prot_G01159 [chloroplast] + 0.00340117 prot_G01624 [chloroplast] + 0.011025 prot_G01648 [chloroplast] + 0.00884852 prot_G01678 [chloroplast] + 0.0266649 prot_G01705 [chloroplast] + 0.0170967 prot_G01706 [chloroplast] + 0.00342562 prot_P56779 [chloroplast] + 0.00150243 prot_P56781 [chloroplast] + 0.0025454 prot_P56782 [chloroplast] + 0.00239724 prot_P56790 [chloroplast] + 0.00163125 prot_P60129 [chloroplast] + 0.00139477 prot_P61839 [chloroplast] + 0.00161446 prot_P62095 [chloroplast] + 0.00152104 prot_P62100 [chloroplast] + 0.00138054 prot_P62109 [chloroplast] + 0.00172321 prot_P62113 [chloroplast] -> O2, oxygen [chloroplast] + 4 H+, proton [thylakoidLumen] + 2 Plastoquinol-9 [chloroplast]
   Genes: ATTaz_0_CG10190 and ATTaz_0_CG10250 and ATTaz_0_CG10360 and ATTaz_0_CG10570 and ATTaz_0_CG10990 and ATTaz_0_1G15460 and ATTaz_0_1G42060 and ATTaz_0_1G59500 and ATTaz_0_1G70150 and ATTaz_0_2G13910 and ATTaz_0_2G29660 and ATTaz_0_3G30370 and ATTaz_0_3G46400 and ATTaz_0_4G14310 and AtCg00070 and AtCg00080 and AtCg00220 and AtCg00300 and AtCg00550 and AtCg00560 and AtCg00570 and AtCg00580 and AtCg00690 and AtCg00700

500. photosystem II, EC 1.10.3.9
   2 H2O, water [chloroplast] + 4 H+, proton [chloroplast] + 4 Photon [chloroplast] + 2 Plastoquinone-9 [chloroplast] + 0.00851752 prot_G00277 [chloroplast] + 0.00847227 prot_G00279 [chloroplast] + 0.0043989 prot_G00287 [chloroplast] + 0.00585607 prot_G00307 [chloroplast] + 0.00411388 prot_G00566 [chloroplast] + 0.00354605 prot_G00567 [chloroplast] + 0.0105903 prot_G00714 [chloroplast] + 0.00334461 prot_G00915 [chloroplast] + 0.00747528 prot_G01159 [chloroplast] + 0.0170967 prot_G01597 [chloroplast] + 0.011025 prot_G01648 [chloroplast] + 0.00884852 prot_G01678 [chloroplast] + 0.00340117 prot_G01683 [chloroplast] + 0.0266649 prot_G01705 [chloroplast] + 0.00342562 prot_P56779 [chloroplast] + 0.00150243 prot_P56781 [chloroplast] + 0.0025454 prot_P56782 [chloroplast] + 0.00239724 prot_P56790 [chloroplast] + 0.00163125 prot_P60129 [chloroplast] + 0.00139477 prot_P61839 [chloroplast] + 0.00161446 prot_P62095 [chloroplast] + 0.00152104 prot_P62100 [chloroplast] + 0.00138054 prot_P62109 [chloroplast] + 0.00172321 prot_P62113 [chloroplast] -> O2, oxygen [chloroplast] + 4 H+, proton [thylakoidLumen] + 2 Plastoquinol-9 [chloroplast]
   Genes: ATTaz_0_CG10190 and ATTaz_0_CG10250 and ATTaz_0_CG10360 and ATTaz_0_CG10560 and ATTaz_0_CG11000 and ATTaz_0_1G15460 and ATTaz_0_1G42060 and ATTaz_0_1G59500 and ATTaz_0_1G70150 and ATTaz_0_2G13910 and ATTaz_0_2G29660 and ATTaz_0_3G30370 and ATTaz_0_3G46400 and ATTaz_0_4G14310 and AtCg00070 and AtCg00080 and AtCg00220 and AtCg00300 and AtCg00550 and AtCg00560 and AtCg00570 and AtCg00580 and AtCg00690 and AtCg00700

501. photosystem II, EC 1.10.3.9
   2 H2O, water [chloroplast] + 4 H+, proton [chloroplast] + 4 Photon [chloroplast] + 2 Plastoquinone-9 [chloroplast] + 0.00851752 prot_G00277 [chloroplast] + 0.00847227 prot_G00279 [chloroplast] + 0.0043989 prot_G00287 [chloroplast] + 0.00585607 prot_G00307 [chloroplast] + 0.00411388 prot_G00566 [chloroplast] + 0.00354605 prot_G00567 [chloroplast] + 0.0105903 prot_G00714 [chloroplast] + 0.00334461 prot_G00915 [chloroplast] + 0.00747528 prot_G01159 [chloroplast] + 0.00340117 prot_G01583 [chloroplast] + 0.0170967 prot_G01597 [chloroplast] + 0.00884852 prot_G01678 [chloroplast] + 0.0118793 prot_G01703 [chloroplast] + 0.0266649 prot_G01705 [chloroplast] + 0.00342562 prot_P56779 [chloroplast] + 0.00150243 prot_P56781 [chloroplast] + 0.0025454 prot_P56782 [chloroplast] + 0.00239724 prot_P56790 [chloroplast] + 0.00163125 prot_P60129 [chloroplast] + 0.00139477 prot_P61839 [chloroplast] + 0.00161446 prot_P62095 [chloroplast] + 0.00152104 prot_P62100 [chloroplast] + 0.00138054 prot_P62109 [chloroplast] + 0.00172321 prot_P62113 [chloroplast] -> O2, oxygen [chloroplast] + 4 H+, proton [thylakoidLumen] + 2 Plastoquinol-9 [chloroplast]
   Genes: ATTaz_0_CG10110 and ATTaz_0_CG10250 and ATTaz_0_CG10360 and ATTaz_0_CG10560 and ATTaz_0_CG11080 and ATTaz_0_1G15460 and ATTaz_0_1G42060 and ATTaz_0_1G59500 and ATTaz_0_1G70150 and ATTaz_0_2G13910 and ATTaz_0_2G29660 and ATTaz_0_3G30370 and ATTaz_0_3G46400 and ATTaz_0_4G14310 and AtCg00070 and AtCg00080 and AtCg00220 and AtCg00300 and AtCg00550 and AtCg00560 and AtCg00570 and AtCg00580 and AtCg00690 and AtCg00700

502. photosystem II, EC 1.10.3.9
   2 H2O, water [chloroplast] + 4 H+, proton [chloroplast] + 4 Photon [chloroplast] + 2 Plastoquinone-9 [chloroplast] + 0.00851752 prot_G00277 [chloroplast] + 0.00847227 prot_G00279 [chloroplast] + 0.0043989 prot_G00287 [chloroplast] + 0.00585607 prot_G00307 [chloroplast] + 0.00411388 prot_G00566 [chloroplast] + 0.00354605 prot_G00567 [chloroplast] + 0.0105903 prot_G00714 [chloroplast] + 0.00334461 prot_G00915 [chloroplast] + 0.00747528 prot_G01159 [chloroplast] + 0.00340117 prot_G01583 [chloroplast] + 0.0170967 prot_G01597 [chloroplast] + 0.0118793 prot_G01641 [chloroplast] + 0.0266649 prot_G01705 [chloroplast] + 0.0114665 prot_G01724 [chloroplast] + 0.00342562 prot_P56779 [chloroplast] + 0.00150243 prot_P56781 [chloroplast] + 0.0025454 prot_P56782 [chloroplast] + 0.00239724 prot_P56790 [chloroplast] + 0.00163125 prot_P60129 [chloroplast] + 0.00139477 prot_P61839 [chloroplast] + 0.00161446 prot_P62095 [chloroplast] + 0.00152104 prot_P62100 [chloroplast] + 0.00138054 prot_P62109 [chloroplast] + 0.00172321 prot_P62113 [chloroplast] -> O2, oxygen [chloroplast] + 4 H+, proton [thylakoidLumen] + 2 Plastoquinol-9 [chloroplast]
   Genes: ATTaz_0_CG10050 and ATTaz_0_CG10310 and ATTaz_0_CG10360 and ATTaz_0_CG10560 and ATTaz_0_CG11080 and ATTaz_0_1G15460 and ATTaz_0_1G42060 and ATTaz_0_1G59500 and ATTaz_0_1G70150 and ATTaz_0_2G13910 and ATTaz_0_2G29660 and ATTaz_0_3G30370 and ATTaz_0_3G46400 and ATTaz_0_4G14310 and AtCg00070 and AtCg00080 and AtCg00220 and AtCg00300 and AtCg00550 and AtCg00560 and AtCg00570 and AtCg00580 and AtCg00690 and AtCg00700

503. photosystem II, EC 1.10.3.9
   2 H2O, water [chloroplast] + 4 H+, proton [chloroplast] + 4 Photon [chloroplast] + 2 Plastoquinone-9 [chloroplast] + 0.00851752 prot_G00277 [chloroplast] + 0.00847227 prot_G00279 [chloroplast] + 0.0043989 prot_G00287 [chloroplast] + 0.00585607 prot_G00307 [chloroplast] + 0.00411388 prot_G00566 [chloroplast] + 0.00354605 prot_G00567 [chloroplast] + 0.0105903 prot_G00714 [chloroplast] + 0.00334461 prot_G00915 [chloroplast] + 0.00747528 prot_G01159 [chloroplast] + 0.00340117 prot_G01626 [chloroplast] + 0.0118793 prot_G01641 [chloroplast] + 0.00884852 prot_G01678 [chloroplast] + 0.0266649 prot_G01705 [chloroplast] + 0.0170967 prot_G01706 [chloroplast] + 0.00342562 prot_P56779 [chloroplast] + 0.00150243 prot_P56781 [chloroplast] + 0.0025454 prot_P56782 [chloroplast] + 0.00239724 prot_P56790 [chloroplast] + 0.00163125 prot_P60129 [chloroplast] + 0.00139477 prot_P61839 [chloroplast] + 0.00161446 prot_P62095 [chloroplast] + 0.00152104 prot_P62100 [chloroplast] + 0.00138054 prot_P62109 [chloroplast] + 0.00172321 prot_P62113 [chloroplast] -> O2, oxygen [chloroplast] + 4 H+, proton [thylakoidLumen] + 2 Plastoquinol-9 [chloroplast]
   Genes: ATTaz_0_CG10050 and ATTaz_0_CG10250 and ATTaz_0_CG10360 and ATTaz_0_CG10710 and ATTaz_0_CG10990 and ATTaz_0_1G15460 and ATTaz_0_1G42060 and ATTaz_0_1G59500 and ATTaz_0_1G70150 and ATTaz_0_2G13910 and ATTaz_0_2G29660 and ATTaz_0_3G30370 and ATTaz_0_3G46400 and ATTaz_0_4G14310 and AtCg00070 and AtCg00080 and AtCg00220 and AtCg00300 and AtCg00550 and AtCg00560 and AtCg00570 and AtCg00580 and AtCg00690 and AtCg00700

504. photosystem II, EC 1.10.3.9
   2 H2O, water [chloroplast] + 4 H+, proton [chloroplast] + 4 Photon [chloroplast] + 2 Plastoquinone-9 [chloroplast] + 0.00851752 prot_G00277 [chloroplast] + 0.00847227 prot_G00279 [chloroplast] + 0.0043989 prot_G00287 [chloroplast] + 0.00585607 prot_G00307 [chloroplast] + 0.00411388 prot_G00566 [chloroplast] + 0.00354605 prot_G00567 [chloroplast] + 0.0105903 prot_G00714 [chloroplast] + 0.00334461 prot_G00915 [chloroplast] + 0.00747528 prot_G01159 [chloroplast] + 0.0170967 prot_G01589 [chloroplast] + 0.0118793 prot_G01641 [chloroplast] + 0.00884852 prot_G01678 [chloroplast] + 0.00340117 prot_G01683 [chloroplast] + 0.0266649 prot_G01705 [chloroplast] + 0.00342562 prot_P56779 [chloroplast] + 0.00150243 prot_P56781 [chloroplast] + 0.0025454 prot_P56782 [chloroplast] + 0.00239724 prot_P56790 [chloroplast] + 0.00163125 prot_P60129 [chloroplast] + 0.00139477 prot_P61839 [chloroplast] + 0.00161446 prot_P62095 [chloroplast] + 0.00152104 prot_P62100 [chloroplast] + 0.00138054 prot_P62109 [chloroplast] + 0.00172321 prot_P62113 [chloroplast] -> O2, oxygen [chloroplast] + 4 H+, proton [thylakoidLumen] + 2 Plastoquinol-9 [chloroplast]
   Genes: ATTaz_0_CG10050 and ATTaz_0_CG10250 and ATTaz_0_CG10360 and ATTaz_0_CG10700 and ATTaz_0_CG11000 and ATTaz_0_1G15460 and ATTaz_0_1G42060 and ATTaz_0_1G59500 and ATTaz_0_1G70150 and ATTaz_0_2G13910 and ATTaz_0_2G29660 and ATTaz_0_3G30370 and ATTaz_0_3G46400 and ATTaz_0_4G14310 and AtCg00070 and AtCg00080 and AtCg00220 and AtCg00300 and AtCg00550 and AtCg00560 and AtCg00570 and AtCg00580 and AtCg00690 and AtCg00700

505. photosystem II, EC 1.10.3.9
   2 H2O, water [chloroplast] + 4 H+, proton [chloroplast] + 4 Photon [chloroplast] + 2 Plastoquinone-9 [chloroplast] + 0.00851752 prot_G00277 [chloroplast] + 0.00847227 prot_G00279 [chloroplast] + 0.0043989 prot_G00287 [chloroplast] + 0.00585607 prot_G00307 [chloroplast] + 0.00411388 prot_G00566 [chloroplast] + 0.00354605 prot_G00567 [chloroplast] + 0.0105903 prot_G00714 [chloroplast] + 0.00334461 prot_G00915 [chloroplast] + 0.00747528 prot_G01159 [chloroplast] + 0.0170967 prot_G01604 [chloroplast] + 0.00340117 prot_G01626 [chloroplast] + 0.0118793 prot_G01703 [chloroplast] + 0.0266649 prot_G01705 [chloroplast] + 0.0114665 prot_G01724 [chloroplast] + 0.00342562 prot_P56779 [chloroplast] + 0.00150243 prot_P56781 [chloroplast] + 0.0025454 prot_P56782 [chloroplast] + 0.00239724 prot_P56790 [chloroplast] + 0.00163125 prot_P60129 [chloroplast] + 0.00139477 prot_P61839 [chloroplast] + 0.00161446 prot_P62095 [chloroplast] + 0.00152104 prot_P62100 [chloroplast] + 0.00138054 prot_P62109 [chloroplast] + 0.00172321 prot_P62113 [chloroplast] -> O2, oxygen [chloroplast] + 4 H+, proton [thylakoidLumen] + 2 Plastoquinol-9 [chloroplast]
   Genes: ATTaz_0_CG10110 and ATTaz_0_CG10310 and ATTaz_0_CG10360 and ATTaz_0_CG10710 and ATTaz_0_CG10850 and ATTaz_0_1G15460 and ATTaz_0_1G42060 and ATTaz_0_1G59500 and ATTaz_0_1G70150 and ATTaz_0_2G13910 and ATTaz_0_2G29660 and ATTaz_0_3G30370 and ATTaz_0_3G46400 and ATTaz_0_4G14310 and AtCg00070 and AtCg00080 and AtCg00220 and AtCg00300 and AtCg00550 and AtCg00560 and AtCg00570 and AtCg00580 and AtCg00690 and AtCg00700

506. photosystem II, EC 1.10.3.9
   2 H2O, water [chloroplast] + 4 H+, proton [chloroplast] + 4 Photon [chloroplast] + 2 Plastoquinone-9 [chloroplast] + 0.00851752 prot_G00277 [chloroplast] + 0.00847227 prot_G00279 [chloroplast] + 0.0043989 prot_G00287 [chloroplast] + 0.00585607 prot_G00307 [chloroplast] + 0.00411388 prot_G00566 [chloroplast] + 0.00354605 prot_G00567 [chloroplast] + 0.0105903 prot_G00714 [chloroplast] + 0.00334461 prot_G00915 [chloroplast] + 0.00747528 prot_G01159 [chloroplast] + 0.0170967 prot_G01589 [chloroplast] + 0.00340117 prot_G01676 [chloroplast] + 0.0118793 prot_G01703 [chloroplast] + 0.0266649 prot_G01705 [chloroplast] + 0.0114665 prot_G01724 [chloroplast] + 0.00342562 prot_P56779 [chloroplast] + 0.00150243 prot_P56781 [chloroplast] + 0.0025454 prot_P56782 [chloroplast] + 0.00239724 prot_P56790 [chloroplast] + 0.00163125 prot_P60129 [chloroplast] + 0.00139477 prot_P61839 [chloroplast] + 0.00161446 prot_P62095 [chloroplast] + 0.00152104 prot_P62100 [chloroplast] + 0.00138054 prot_P62109 [chloroplast] + 0.00172321 prot_P62113 [chloroplast] -> O2, oxygen [chloroplast] + 4 H+, proton [thylakoidLumen] + 2 Plastoquinol-9 [chloroplast]
   Genes: ATTaz_0_CG10110 and ATTaz_0_CG10310 and ATTaz_0_CG10360 and ATTaz_0_CG10700 and ATTaz_0_CG10860 and ATTaz_0_1G15460 and ATTaz_0_1G42060 and ATTaz_0_1G59500 and ATTaz_0_1G70150 and ATTaz_0_2G13910 and ATTaz_0_2G29660 and ATTaz_0_3G30370 and ATTaz_0_3G46400 and ATTaz_0_4G14310 and AtCg00070 and AtCg00080 and AtCg00220 and AtCg00300 and AtCg00550 and AtCg00560 and AtCg00570 and AtCg00580 and AtCg00690 and AtCg00700

507. photosystem II, EC 1.10.3.9
   2 H2O, water [chloroplast] + 4 H+, proton [chloroplast] + 4 Photon [chloroplast] + 2 Plastoquinone-9 [chloroplast] + 0.00851752 prot_G00277 [chloroplast] + 0.00847227 prot_G00279 [chloroplast] + 0.0043989 prot_G00287 [chloroplast] + 0.00585607 prot_G00307 [chloroplast] + 0.00411388 prot_G00566 [chloroplast] + 0.00354605 prot_G00567 [chloroplast] + 0.0105903 prot_G00714 [chloroplast] + 0.00334461 prot_G00915 [chloroplast] + 0.00747528 prot_G01159 [chloroplast] + 0.00340117 prot_G01624 [chloroplast] + 0.0118793 prot_G01703 [chloroplast] + 0.0266649 prot_G01705 [chloroplast] + 0.0170967 prot_G01706 [chloroplast] + 0.0114665 prot_G01724 [chloroplast] + 0.00342562 prot_P56779 [chloroplast] + 0.00150243 prot_P56781 [chloroplast] + 0.0025454 prot_P56782 [chloroplast] + 0.00239724 prot_P56790 [chloroplast] + 0.00163125 prot_P60129 [chloroplast] + 0.00139477 prot_P61839 [chloroplast] + 0.00161446 prot_P62095 [chloroplast] + 0.00152104 prot_P62100 [chloroplast] + 0.00138054 prot_P62109 [chloroplast] + 0.00172321 prot_P62113 [chloroplast] -> O2, oxygen [chloroplast] + 4 H+, proton [thylakoidLumen] + 2 Plastoquinol-9 [chloroplast]
   Genes: ATTaz_0_CG10110 and ATTaz_0_CG10310 and ATTaz_0_CG10360 and ATTaz_0_CG10570 and ATTaz_0_CG10990 and ATTaz_0_1G15460 and ATTaz_0_1G42060 and ATTaz_0_1G59500 and ATTaz_0_1G70150 and ATTaz_0_2G13910 and ATTaz_0_2G29660 and ATTaz_0_3G30370 and ATTaz_0_3G46400 and ATTaz_0_4G14310 and AtCg00070 and AtCg00080 and AtCg00220 and AtCg00300 and AtCg00550 and AtCg00560 and AtCg00570 and AtCg00580 and AtCg00690 and AtCg00700

508. photosystem II, EC 1.10.3.9
   2 H2O, water [chloroplast] + 4 H+, proton [chloroplast] + 4 Photon [chloroplast] + 2 Plastoquinone-9 [chloroplast] + 0.00847227 prot_G00279 [chloroplast] + 0.0043989 prot_G00287 [chloroplast] + 0.00585607 prot_G00307 [chloroplast] + 0.00411388 prot_G00566 [chloroplast] + 0.00354605 prot_G00567 [chloroplast] + 0.00863284 prot_G00585 [chloroplast] + 0.00334461 prot_G00915 [chloroplast] + 0.00721216 prot_G01119 [chloroplast] + 0.0106272 prot_G01304 [chloroplast] + 0.0170967 prot_G01604 [chloroplast] + 0.00340117 prot_G01624 [chloroplast] + 0.011025 prot_G01648 [chloroplast] + 0.00884852 prot_G01678 [chloroplast] + 0.0266649 prot_G01705 [chloroplast] + 0.00342562 prot_P56779 [chloroplast] + 0.00150243 prot_P56781 [chloroplast] + 0.0025454 prot_P56782 [chloroplast] + 0.00239724 prot_P56790 [chloroplast] + 0.00163125 prot_P60129 [chloroplast] + 0.00139477 prot_P61839 [chloroplast] + 0.00161446 prot_P62095 [chloroplast] + 0.00152104 prot_P62100 [chloroplast] + 0.00138054 prot_P62109 [chloroplast] + 0.00172321 prot_P62113 [chloroplast] -> O2, oxygen [chloroplast] + 4 H+, proton [thylakoidLumen] + 2 Plastoquinol-9 [chloroplast]
   Genes: ATTaz_0_CG10190 and ATTaz_0_CG10250 and ATTaz_0_CG10360 and ATTaz_0_CG10570 and ATTaz_0_CG10850 and ATTaz_0_1G42060 and ATTaz_0_1G59500 and ATTaz_0_1G70150 and ATTaz_0_2G13910 and ATTaz_0_2G29660 and ATTaz_0_2G29860 and ATTaz_0_3G30370 and ATTaz_0_4G28460 and ATTaz_0_5G64940 and AtCg00070 and AtCg00080 and AtCg00220 and AtCg00300 and AtCg00550 and AtCg00560 and AtCg00570 and AtCg00580 and AtCg00690 and AtCg00700

509. photosystem II, EC 1.10.3.9
   2 H2O, water [chloroplast] + 4 H+, proton [chloroplast] + 4 Photon [chloroplast] + 2 Plastoquinone-9 [chloroplast] + 0.00851752 prot_G00277 [chloroplast] + 0.00847227 prot_G00279 [chloroplast] + 0.0043989 prot_G00287 [chloroplast] + 0.00585607 prot_G00307 [chloroplast] + 0.00411388 prot_G00566 [chloroplast] + 0.00354605 prot_G00567 [chloroplast] + 0.0105903 prot_G00714 [chloroplast] + 0.00334461 prot_G00915 [chloroplast] + 0.00747528 prot_G01159 [chloroplast] + 0.0170967 prot_G01597 [chloroplast] + 0.00340117 prot_G01683 [chloroplast] + 0.0118793 prot_G01703 [chloroplast] + 0.0266649 prot_G01705 [chloroplast] + 0.0114665 prot_G01724 [chloroplast] + 0.00342562 prot_P56779 [chloroplast] + 0.00150243 prot_P56781 [chloroplast] + 0.0025454 prot_P56782 [chloroplast] + 0.00239724 prot_P56790 [chloroplast] + 0.00163125 prot_P60129 [chloroplast] + 0.00139477 prot_P61839 [chloroplast] + 0.00161446 prot_P62095 [chloroplast] + 0.00152104 prot_P62100 [chloroplast] + 0.00138054 prot_P62109 [chloroplast] + 0.00172321 prot_P62113 [chloroplast] -> O2, oxygen [chloroplast] + 4 H+, proton [thylakoidLumen] + 2 Plastoquinol-9 [chloroplast]
   Genes: ATTaz_0_CG10110 and ATTaz_0_CG10310 and ATTaz_0_CG10360 and ATTaz_0_CG10560 and ATTaz_0_CG11000 and ATTaz_0_1G15460 and ATTaz_0_1G42060 and ATTaz_0_1G59500 and ATTaz_0_1G70150 and ATTaz_0_2G13910 and ATTaz_0_2G29660 and ATTaz_0_3G30370 and ATTaz_0_3G46400 and ATTaz_0_4G14310 and AtCg00070 and AtCg00080 and AtCg00220 and AtCg00300 and AtCg00550 and AtCg00560 and AtCg00570 and AtCg00580 and AtCg00690 and AtCg00700

510. photosystem II, EC 1.10.3.9
   2 H2O, water [chloroplast] + 4 H+, proton [chloroplast] + 4 Photon [chloroplast] + 2 Plastoquinone-9 [chloroplast] + 0.00851752 prot_G00277 [chloroplast] + 0.00847227 prot_G00279 [chloroplast] + 0.0043989 prot_G00287 [chloroplast] + 0.00585607 prot_G00307 [chloroplast] + 0.00411388 prot_G00566 [chloroplast] + 0.00354605 prot_G00567 [chloroplast] + 0.0105903 prot_G00714 [chloroplast] + 0.00334461 prot_G00915 [chloroplast] + 0.00747528 prot_G01159 [chloroplast] + 0.00340117 prot_G01583 [chloroplast] + 0.0170967 prot_G01597 [chloroplast] + 0.0118793 prot_G01641 [chloroplast] + 0.00884852 prot_G01678 [chloroplast] + 0.0266649 prot_G01705 [chloroplast] + 0.00342562 prot_P56779 [chloroplast] + 0.00150243 prot_P56781 [chloroplast] + 0.0025454 prot_P56782 [chloroplast] + 0.00239724 prot_P56790 [chloroplast] + 0.00163125 prot_P60129 [chloroplast] + 0.00139477 prot_P61839 [chloroplast] + 0.00161446 prot_P62095 [chloroplast] + 0.00152104 prot_P62100 [chloroplast] + 0.00138054 prot_P62109 [chloroplast] + 0.00172321 prot_P62113 [chloroplast] -> O2, oxygen [chloroplast] + 4 H+, proton [thylakoidLumen] + 2 Plastoquinol-9 [chloroplast]
   Genes: ATTaz_0_CG10050 and ATTaz_0_CG10250 and ATTaz_0_CG10360 and ATTaz_0_CG10560 and ATTaz_0_CG11080 and ATTaz_0_1G15460 and ATTaz_0_1G42060 and ATTaz_0_1G59500 and ATTaz_0_1G70150 and ATTaz_0_2G13910 and ATTaz_0_2G29660 and ATTaz_0_3G30370 and ATTaz_0_3G46400 and ATTaz_0_4G14310 and AtCg00070 and AtCg00080 and AtCg00220 and AtCg00300 and AtCg00550 and AtCg00560 and AtCg00570 and AtCg00580 and AtCg00690 and AtCg00700

511. photosystem II, EC 1.10.3.9
   2 H2O, water [chloroplast] + 4 H+, proton [chloroplast] + 4 Photon [chloroplast] + 2 Plastoquinone-9 [chloroplast] + 0.00851752 prot_G00277 [chloroplast] + 0.00847227 prot_G00279 [chloroplast] + 0.0043989 prot_G00287 [chloroplast] + 0.00585607 prot_G00307 [chloroplast] + 0.00411388 prot_G00566 [chloroplast] + 0.00354605 prot_G00567 [chloroplast] + 0.0105903 prot_G00714 [chloroplast] + 0.00334461 prot_G00915 [chloroplast] + 0.00747528 prot_G01159 [chloroplast] + 0.0170967 prot_G01604 [chloroplast] + 0.00340117 prot_G01624 [chloroplast] + 0.011025 prot_G01648 [chloroplast] + 0.0266649 prot_G01705 [chloroplast] + 0.0114665 prot_G01724 [chloroplast] + 0.00342562 prot_P56779 [chloroplast] + 0.00150243 prot_P56781 [chloroplast] + 0.0025454 prot_P56782 [chloroplast] + 0.00239724 prot_P56790 [chloroplast] + 0.00163125 prot_P60129 [chloroplast] + 0.00139477 prot_P61839 [chloroplast] + 0.00161446 prot_P62095 [chloroplast] + 0.00152104 prot_P62100 [chloroplast] + 0.00138054 prot_P62109 [chloroplast] + 0.00172321 prot_P62113 [chloroplast] -> O2, oxygen [chloroplast] + 4 H+, proton [thylakoidLumen] + 2 Plastoquinol-9 [chloroplast]
   Genes: ATTaz_0_CG10190 and ATTaz_0_CG10310 and ATTaz_0_CG10360 and ATTaz_0_CG10570 and ATTaz_0_CG10850 and ATTaz_0_1G15460 and ATTaz_0_1G42060 and ATTaz_0_1G59500 and ATTaz_0_1G70150 and ATTaz_0_2G13910 and ATTaz_0_2G29660 and ATTaz_0_3G30370 and ATTaz_0_3G46400 and ATTaz_0_4G14310 and AtCg00070 and AtCg00080 and AtCg00220 and AtCg00300 and AtCg00550 and AtCg00560 and AtCg00570 and AtCg00580 and AtCg00690 and AtCg00700